Galactose metabolism in an organism or community that the file does not name
Subsystem of iMK_draft04 (jdtibochab/sensitivityAnalysis), a genome-scale metabolic model of an organism or community that the file does not name. It holds 4 reactions and 8 genes.
The model file names no subsystems; reactions are grouped by the subsystem or pathway that their identifiers have in BiGG, VMH, KEGG or MetaCyc, so a group may be only a fragment of its pathway.

1. UDP-Glucose-Pyrophosphorylase/Phosphoglucomutase fusion protein
   D-Glucose 6-phosphate + H+ + UTP C9H11N2O15P3 => Diphosphate + UDPglucose  (cytosol)
   Genes: CylT000923-RA or CylT005107-RA or CylT007358-RA or CylT010831-RA or CylT014320-RA or CylT016978-RA
   Note: Reaction included by getModelFromHomology

2. B-galactosidase, extracellular, EC 3.2.1.108, 3.2.1.23
   H2O + Lactose => D-Glucose + D-Galactose  (extracellular space)
   Genes: CylT018128-RA or CylT026090-RA

3. B-galactosidase,lysosomal, EC 3.2.1.108, 3.2.1.23
   H2O + Lactose => D-Galactose + D-Glucose  (compartment l)
   Genes: CylT018128-RA or CylT026090-RA

4. Lactose galactohydrolase, EC 3.2.1.108, 3.2.1.23
   H2O + Lactose => D-Galactose + Alpha-D-glucose  (chloroplast)
   Genes: CylT018128-RA or CylT026090-RA